One subsystem of Model Exported from COBRA Toolbox (hongzhonglu/yeast_GEM_multi_omics_analysis), a genome-scale metabolic model of Saccharomyces cerevisiae S288C: 4 reactions and 3 genes.

- 3-aminopropanal + H2O + NAD => beta-alanine + 2 H+ + NADH in the cytoplasm. aldehyde dehydrogenase (3-aminopropanal, NAD), encoded by HFD1 or ALD3 or ALD2.
- 2-oxoglutarate + beta-alanine <=> L-glutamate + 3-oxopropanoate in the cytoplasm. beta-alanine:2-oxoglutarate aminotransferase, no gene assigned. metabolites observed in metabolomics data (PR #156)
- CoA + NAD + 3-oxopropanoate => acetyl-CoA + CO2 + NADH in the cytoplasm. 3-Oxopropanoate:NAD+ oxidoreductase (decarboxylating, CoA-acetylating), no gene assigned. metabolites observed in metabolomics data (PR #156)
- CoA + NADP(+) + 3-oxopropanoate => acetyl-CoA + CO2 + NADPH in the cytoplasm. 3-Oxopropanoate:NADP+ oxidoreductase (decarboxylating, CoA-acetylating), no gene assigned. metabolites observed in metabolomics data (PR #156)

Genes: HFD1, ALD3, ALD2

Subsystem: Beta-alanine metabolism